A KEGG organism pathway
Organism: Bartonella apihabitans (Prokaryotes > Bacteria > Alphaproteobacteria > Bartonella)
The steps and any description are KEGG's general ones. This genome's genes are matched to them by orthology.

## Reaction sequence 1
Step 1: Acetyl-[acyl-carrier protein] + Malonyl-[acyl-carrier protein] => Acetoacetyl-[acp]. Acetyl-[acyl-carrier protein] + Malonyl-[acyl-carrier protein] <=> Acetoacetyl-[acp] + CO2 + Acyl-carrier protein (R04355, EC 2.3.1.179, 2.3.1.41). Catalysed by 3-oxoacyl-[acyl-carrier-protein] synthase I: BBC0178_003000; 3-oxoacyl-[acyl-carrier-protein] synthase II: BBC0178_008580, BBC0178_010520, BBC0178_010530.
Step 2: Acetoacetyl-[acp] => (3R)-3-Hydroxybutanoyl-[acyl-carrier protein]. (3R)-3-Hydroxybutanoyl-[acyl-carrier protein] + NADP+ <=> Acetoacetyl-[acp] + NADPH + H+ (R04533, EC 1.1.1.100). Catalysed by 3-oxoacyl-[acyl-carrier protein] reductase: BBC0178_008560, BBC0178_010570.
Step 3: (3R)-3-Hydroxybutanoyl-[acyl-carrier protein] => But-2-enoyl-[acyl-carrier protein]. (3R)-3-Hydroxybutanoyl-[acyl-carrier protein] <=> But-2-enoyl-[acyl-carrier protein] + H2O (R04428, EC 4.2.1.59). Catalysed by 3-hydroxyacyl-[acyl-carrier protein] dehydratase / trans-2-decenoyl-[acyl-carrier protein] isomerase: BBC0178_003010; 3-hydroxyacyl-[acyl-carrier-protein] dehydratase: BBC0178_009900.
Step 4: But-2-enoyl-[acyl-carrier protein] => Butyryl-[acp]. Butyryl-[acp] + NAD+ <=> But-2-enoyl-[acyl-carrier protein] + NADH + H+ (R04429, EC 1.3.1.9). Catalysed by enoyl-[acyl-carrier protein] reductase I: BBC0178_002990, BBC0178_006990. Alternatively: Butyryl-[acp] + NADP+ <=> But-2-enoyl-[acyl-carrier protein] + NADPH + H+ (R04430, EC 1.3.1.10). Catalysed by enoyl-[acyl-carrier protein] reductase I: BBC0178_002990, BBC0178_006990.
Step 5: Butyryl-[acp] + Malonyl-[acyl-carrier protein] => 3-Oxohexanoyl-[acp]. Butyryl-[acp] + Malonyl-[acyl-carrier protein] <=> 3-Oxohexanoyl-[acp] + CO2 + Acyl-carrier protein (R04952, EC 2.3.1.179, 2.3.1.41). Catalysed by 3-oxoacyl-[acyl-carrier-protein] synthase I: BBC0178_003000; 3-oxoacyl-[acyl-carrier-protein] synthase II: BBC0178_008580, BBC0178_010520, BBC0178_010530.
Step 6: 3-Oxohexanoyl-[acp] => (3R)-3-Hydroxyhexanoyl-[acyl-carrier protein]. (3R)-3-Hydroxyhexanoyl-[acyl-carrier protein] + NADP+ <=> 3-Oxohexanoyl-[acp] + NADPH + H+ (R04953, EC 1.1.1.100). Catalysed by 3-oxoacyl-[acyl-carrier protein] reductase: BBC0178_008560, BBC0178_010570.
Step 7: (3R)-3-Hydroxyhexanoyl-[acyl-carrier protein] => trans-Hex-2-enoyl-[acp]. (3R)-3-Hydroxyhexanoyl-[acyl-carrier protein] <=> trans-Hex-2-enoyl-[acp] + H2O (R04954, EC 4.2.1.59). Catalysed by 3-hydroxyacyl-[acyl-carrier protein] dehydratase / trans-2-decenoyl-[acyl-carrier protein] isomerase: BBC0178_003010; 3-hydroxyacyl-[acyl-carrier-protein] dehydratase: BBC0178_009900.
Step 8: trans-Hex-2-enoyl-[acp] => Hexanoyl-[acp]. Hexanoyl-[acp] + NAD+ <=> trans-Hex-2-enoyl-[acp] + NADH + H+ (R04955, EC 1.3.1.9). Catalysed by enoyl-[acyl-carrier protein] reductase I: BBC0178_002990, BBC0178_006990. Alternatively: Hexanoyl-[acp] + NADP+ <=> trans-Hex-2-enoyl-[acp] + NADPH + H+ (R04956, EC 1.3.1.10). Catalysed by enoyl-[acyl-carrier protein] reductase I: BBC0178_002990, BBC0178_006990.
Step 9: Hexanoyl-[acp] + Malonyl-[acyl-carrier protein] => 3-Oxooctanoyl-[acp]. Hexanoyl-[acp] + Malonyl-[acyl-carrier protein] <=> 3-Oxooctanoyl-[acp] + CO2 + Acyl-carrier protein (R04957, EC 2.3.1.179, 2.3.1.41). Catalysed by 3-oxoacyl-[acyl-carrier-protein] synthase I: BBC0178_003000; 3-oxoacyl-[acyl-carrier-protein] synthase II: BBC0178_008580, BBC0178_010520, BBC0178_010530.
Step 10: 3-Oxooctanoyl-[acp] => (3R)-3-Hydroxyoctanoyl-[acyl-carrier protein]. (3R)-3-Hydroxyoctanoyl-[acyl-carrier protein] + NADP+ <=> 3-Oxooctanoyl-[acp] + NADPH + H+ (R04536, EC 1.1.1.100). Catalysed by 3-oxoacyl-[acyl-carrier protein] reductase: BBC0178_008560, BBC0178_010570.
Step 11: (3R)-3-Hydroxyoctanoyl-[acyl-carrier protein] => trans-Oct-2-enoyl-[acp]. (3R)-3-Hydroxyoctanoyl-[acyl-carrier protein] <=> trans-Oct-2-enoyl-[acp] + H2O (R04537, EC 4.2.1.59). Catalysed by 3-hydroxyacyl-[acyl-carrier protein] dehydratase / trans-2-decenoyl-[acyl-carrier protein] isomerase: BBC0178_003010; 3-hydroxyacyl-[acyl-carrier-protein] dehydratase: BBC0178_009900.
Step 12: trans-Oct-2-enoyl-[acp] => Octanoyl-[acp]. Octanoyl-[acp] + NAD+ <=> trans-Oct-2-enoyl-[acp] + NADH + H+ (R04958, EC 1.3.1.9). Catalysed by enoyl-[acyl-carrier protein] reductase I: BBC0178_002990, BBC0178_006990. Alternatively: Octanoyl-[acp] + NADP+ <=> trans-Oct-2-enoyl-[acp] + NADPH + H+ (R04959, EC 1.3.1.10). Catalysed by enoyl-[acyl-carrier protein] reductase I: BBC0178_002990, BBC0178_006990.
Step 13: Octanoyl-[acp] + Malonyl-[acyl-carrier protein] => 3-Oxodecanoyl-[acp]. Octanoyl-[acp] + Malonyl-[acyl-carrier protein] <=> 3-Oxodecanoyl-[acp] + CO2 + Acyl-carrier protein (R04960, EC 2.3.1.179, 2.3.1.41). Catalysed by 3-oxoacyl-[acyl-carrier-protein] synthase I: BBC0178_003000; 3-oxoacyl-[acyl-carrier-protein] synthase II: BBC0178_008580, BBC0178_010520, BBC0178_010530.
Step 14: 3-Oxodecanoyl-[acp] => (3R)-3-Hydroxydecanoyl-[acyl-carrier protein]. (3R)-3-Hydroxydecanoyl-[acyl-carrier protein] + NADP+ <=> 3-Oxodecanoyl-[acp] + NADPH (R04534, EC 1.1.1.100). Catalysed by 3-oxoacyl-[acyl-carrier protein] reductase: BBC0178_008560, BBC0178_010570.
Step 15: (3R)-3-Hydroxydecanoyl-[acyl-carrier protein] => trans-Dec-2-enoyl-[acp]. (3R)-3-Hydroxydecanoyl-[acyl-carrier protein] <=> trans-Dec-2-enoyl-[acp] + H2O (R04535, EC 4.2.1.59). Catalysed by 3-hydroxyacyl-[acyl-carrier protein] dehydratase / trans-2-decenoyl-[acyl-carrier protein] isomerase: BBC0178_003010; 3-hydroxyacyl-[acyl-carrier-protein] dehydratase: BBC0178_009900.
Step 16: trans-Dec-2-enoyl-[acp] => Decanoyl-[acp]. Decanoyl-[acp] + NAD+ <=> trans-Dec-2-enoyl-[acp] + NADH + H+ (R04961, EC 1.3.1.9). Catalysed by enoyl-[acyl-carrier protein] reductase I: BBC0178_002990, BBC0178_006990. Alternatively: Decanoyl-[acp] + NADP+ <=> trans-Dec-2-enoyl-[acp] + NADPH + H+ (R04962, EC 1.3.1.10). Catalysed by enoyl-[acyl-carrier protein] reductase I: BBC0178_002990, BBC0178_006990.
Step 17: Decanoyl-[acp] + Malonyl-[acyl-carrier protein] => 3-Oxododecanoyl-[acp]. Decanoyl-[acp] + Malonyl-[acyl-carrier protein] <=> 3-Oxododecanoyl-[acp] + CO2 + Acyl-carrier protein (R04963, EC 2.3.1.179, 2.3.1.41). Catalysed by 3-oxoacyl-[acyl-carrier-protein] synthase I: BBC0178_003000; 3-oxoacyl-[acyl-carrier-protein] synthase II: BBC0178_008580, BBC0178_010520, BBC0178_010530.
Step 18: 3-Oxododecanoyl-[acp] => (3R)-3-Hydroxydodecanoyl-[acyl-carrier protein]. (3R)-3-Hydroxydodecanoyl-[acyl-carrier protein] + NADP+ <=> 3-Oxododecanoyl-[acp] + NADPH + H+ (R04964, EC 1.1.1.100). Catalysed by 3-oxoacyl-[acyl-carrier protein] reductase: BBC0178_008560, BBC0178_010570.
Step 19: (3R)-3-Hydroxydodecanoyl-[acyl-carrier protein] => trans-Dodec-2-enoyl-[acp]. (3R)-3-Hydroxydodecanoyl-[acyl-carrier protein] <=> trans-Dodec-2-enoyl-[acp] + H2O (R04965, EC 4.2.1.59). Catalysed by 3-hydroxyacyl-[acyl-carrier protein] dehydratase / trans-2-decenoyl-[acyl-carrier protein] isomerase: BBC0178_003010; 3-hydroxyacyl-[acyl-carrier-protein] dehydratase: BBC0178_009900.
Step 20: trans-Dodec-2-enoyl-[acp] => Dodecanoyl-[acyl-carrier protein]. Dodecanoyl-[acyl-carrier protein] + NAD+ <=> trans-Dodec-2-enoyl-[acp] + NADH + H+ (R04724, EC 1.3.1.9). Catalysed by enoyl-[acyl-carrier protein] reductase I: BBC0178_002990, BBC0178_006990. Alternatively: Dodecanoyl-[acyl-carrier protein] + NADP+ <=> trans-Dodec-2-enoyl-[acp] + NADPH + H+ (R04725, EC 1.3.1.10). Catalysed by enoyl-[acyl-carrier protein] reductase I: BBC0178_002990, BBC0178_006990.
Step 21: Dodecanoyl-[acyl-carrier protein] + Malonyl-[acyl-carrier protein] => 3-Oxotetradecanoyl-[acp]. Dodecanoyl-[acyl-carrier protein] + Malonyl-[acyl-carrier protein] <=> 3-Oxotetradecanoyl-[acp] + CO2 + Acyl-carrier protein (R04726, EC 2.3.1.179, 2.3.1.41). Catalysed by 3-oxoacyl-[acyl-carrier-protein] synthase I: BBC0178_003000; 3-oxoacyl-[acyl-carrier-protein] synthase II: BBC0178_008580, BBC0178_010520, BBC0178_010530.
Step 22: 3-Oxotetradecanoyl-[acp] => (3R)-3-Hydroxytetradecanoyl-[acyl-carrier protein]. (3R)-3-Hydroxytetradecanoyl-[acyl-carrier protein] + NADP+ <=> 3-Oxotetradecanoyl-[acp] + NADPH + H+ (R04566, EC 1.1.1.100). Catalysed by 3-oxoacyl-[acyl-carrier protein] reductase: BBC0178_008560, BBC0178_010570.
Step 23: (3R)-3-Hydroxytetradecanoyl-[acyl-carrier protein] => trans-Tetradec-2-enoyl-[acp]. (3R)-3-Hydroxytetradecanoyl-[acyl-carrier protein] <=> trans-Tetradec-2-enoyl-[acp] + H2O (R04568, EC 4.2.1.59). Catalysed by 3-hydroxyacyl-[acyl-carrier protein] dehydratase / trans-2-decenoyl-[acyl-carrier protein] isomerase: BBC0178_003010; 3-hydroxyacyl-[acyl-carrier-protein] dehydratase: BBC0178_009900.
Step 24: trans-Tetradec-2-enoyl-[acp] => Tetradecanoyl-[acp]. Tetradecanoyl-[acp] + NAD+ <=> trans-Tetradec-2-enoyl-[acp] + NADH + H+ (R04966, EC 1.3.1.9). Catalysed by enoyl-[acyl-carrier protein] reductase I: BBC0178_002990, BBC0178_006990. Alternatively: Tetradecanoyl-[acp] + NADP+ <=> trans-Tetradec-2-enoyl-[acp] + NADPH + H+ (R04967, EC 1.3.1.10). Catalysed by enoyl-[acyl-carrier protein] reductase I: BBC0178_002990, BBC0178_006990.
Step 25: Tetradecanoyl-[acp] + Malonyl-[acyl-carrier protein] => 3-Oxohexadecanoyl-[acp]. Tetradecanoyl-[acp] + Malonyl-[acyl-carrier protein] <=> 3-Oxohexadecanoyl-[acp] + CO2 + Acyl-carrier protein (R04968, EC 2.3.1.179, 2.3.1.41). Catalysed by 3-oxoacyl-[acyl-carrier-protein] synthase I: BBC0178_003000; 3-oxoacyl-[acyl-carrier-protein] synthase II: BBC0178_008580, BBC0178_010520, BBC0178_010530.
Step 26: 3-Oxohexadecanoyl-[acp] => (3R)-3-Hydroxypalmitoyl-[acyl-carrier protein]. (3R)-3-Hydroxypalmitoyl-[acyl-carrier protein] + NADP+ <=> 3-Oxohexadecanoyl-[acp] + NADPH + H+ (R04543, EC 1.1.1.100). Catalysed by 3-oxoacyl-[acyl-carrier protein] reductase: BBC0178_008560, BBC0178_010570.
Step 27: (3R)-3-Hydroxypalmitoyl-[acyl-carrier protein] => trans-Hexadec-2-enoyl-[acp]. (3R)-3-Hydroxypalmitoyl-[acyl-carrier protein] <=> trans-Hexadec-2-enoyl-[acp] + H2O (R04544, EC 4.2.1.59). Catalysed by 3-hydroxyacyl-[acyl-carrier protein] dehydratase / trans-2-decenoyl-[acyl-carrier protein] isomerase: BBC0178_003010; 3-hydroxyacyl-[acyl-carrier-protein] dehydratase: BBC0178_009900.
Step 28: trans-Hexadec-2-enoyl-[acp] => Hexadecanoyl-[acp]. Hexadecanoyl-[acp] + NAD+ <=> trans-Hexadec-2-enoyl-[acp] + NADH + H+ (R04969, EC 1.3.1.9). Catalysed by enoyl-[acyl-carrier protein] reductase I: BBC0178_002990, BBC0178_006990. Alternatively: Hexadecanoyl-[acp] + NADP+ <=> trans-Hexadec-2-enoyl-[acp] + NADPH + H+ (R04970, EC 1.3.1.10). Catalysed by enoyl-[acyl-carrier protein] reductase I: BBC0178_002990, BBC0178_006990.

## Reaction sequence 2 (genes listed for only part of it)
Step 1: Acetyl-CoA => Malonyl-CoA. ATP + Acetyl-CoA + HCO3- <=> ADP + Orthophosphate + Malonyl-CoA (R00742, EC 6.4.1.2). Catalysed by acetyl-CoA carboxylase, biotin carboxylase subunit: BBC0178_013510; acetyl-CoA carboxylase carboxyl transferase subunit alpha: BBC0178_000330; acetyl-CoA carboxylase carboxyl transferase subunit beta: BBC0178_001950; acetyl-CoA/propionyl-CoA/long-chain acyl-CoA carboxylase, biotin carboxylase, biotin carboxyl carrier protein: BBC0178_018630.
Step 2: Malonyl-CoA => Malonyl-[acyl-carrier protein]. Malonyl-CoA + Acyl-carrier protein <=> CoA + Malonyl-[acyl-carrier protein] (R01626, EC 2.3.1.39). Catalysed by [acyl-carrier-protein] S-malonyltransferase: BBC0178_008550.
Step 3: From the substrate of step 1: Acetyl-CoA => Acetyl-[acyl-carrier protein]. Reaction R01624. No gene is listed for this step.
Step 4: Acetyl-[acyl-carrier protein] + Malonyl-[acyl-carrier protein] => Acetoacetyl-[acp]. Reaction R04355 (BBC0178_003000, BBC0178_008580, BBC0178_010520, BBC0178_010530), as in step 1 of reaction sequence 1.
  Alternative to steps 3-4: Acetyl-CoA + Malonyl-[acyl-carrier protein] => Acetoacetyl-[acp]. Acetyl-CoA + Malonyl-[acyl-carrier protein] <=> Acetoacetyl-[acp] + CoA + CO2 (R10707, EC 2.3.1.180). Catalysed by 3-oxoacyl-[acyl-carrier-protein] synthase III: BBC0178_010300.

## Further reactions
  3-Oxohexanoyl-CoA <=> Butanoyl-CoA + Acetyl-CoA. Acetyl-CoA + Butanoyl-CoA <=> CoA + 3-Oxohexanoyl-CoA (R01177, EC 2.3.1.9). Catalysed by acetyl-CoA C-acetyltransferase: BBC0178_002380.
  Acetoacetyl-CoA <=> Acetyl-CoA. 2 Acetyl-CoA <=> CoA + Acetoacetyl-CoA (R00238, EC 2.3.1.9). Catalysed by acetyl-CoA C-acetyltransferase: BBC0178_002380.
  Hexadecanoyl-[acp] => 3-Oxostearoyl-[acp]. Hexadecanoyl-[acp] + Malonyl-[acyl-carrier protein] <=> 3-Oxostearoyl-[acp] + Acyl-carrier protein + CO2 (R07762, EC 2.3.1.179, 2.3.1.41). Catalysed by 3-oxoacyl-[acyl-carrier-protein] synthase I: BBC0178_003000; 3-oxoacyl-[acyl-carrier-protein] synthase II: BBC0178_008580, BBC0178_010520, BBC0178_010530.
  3-Oxostearoyl-[acp] => (3R)-3-Hydroxyoctadecanoyl-[acyl-carrier protein]. 3-Oxostearoyl-[acp] + NADPH + H+ <=> (3R)-3-Hydroxyoctadecanoyl-[acyl-carrier protein] + NADP+ (R07763, EC 1.1.1.100). Catalysed by 3-oxoacyl-[acyl-carrier protein] reductase: BBC0178_008560, BBC0178_010570.
  (3R)-3-Hydroxyoctadecanoyl-[acyl-carrier protein] => (2E)-Octadecenoyl-[acp]. (3R)-3-Hydroxyoctadecanoyl-[acyl-carrier protein] <=> (2E)-Octadecenoyl-[acp] + H2O (R07764, EC 2.3.1.-, 4.2.1.-). Catalysed by 3-hydroxyacyl-[acyl-carrier-protein] dehydratase: BBC0178_009900.
  (2E)-Octadecenoyl-[acp] => Octadecanoyl-[acyl-carrier protein]. (2E)-Octadecenoyl-[acp] + NADH + H+ <=> Octadecanoyl-[acyl-carrier protein] + NAD+ (R07765, EC 1.3.1.9). Catalysed by enoyl-[acyl-carrier protein] reductase I: BBC0178_002990, BBC0178_006990.

Name of this pathway: Fatty acid metabolism - Bartonella apihabitans
KEGG pathway bapa01212
Class: Pathway map

## Modules complete in this genome
  Fatty acid biosynthesis, initiation (M00082)
  Fatty acid biosynthesis, elongation (M00083)
